Pathway: C5-Branched dibasic acid metabolism - Rhizobium sp. S41
KEGG pathway rhv00660
Organism: Rhizobium sp. S41 (Prokaryotes > Bacteria > Alphaproteobacteria > Rhizobium)
Genes are placed on KEGG's reference pathway by orthology. The organism may not use every step.
Class: Metabolism > Carbohydrate metabolism

Isoleucine biosynthesis, pyruvate => 2-oxobutanoate (module M00535, partly present):
Step 1: Pyruvate => (R)-2-Methylmalate. Reaction R07399. No gene is listed for this step.
Step 2: (R)-2-Methylmalate <=> 2-Methylmaleate. (R)-2-Methylmalate <=> 2-Methylmaleate + H2O (R03896, EC 4.2.1.35). Catalysed by 3-isopropylmalate/(R)-2-methylmalate dehydratase large subunit: BA939_08135; 3-isopropylmalate/(R)-2-methylmalate dehydratase small subunit: BA939_08525.
Step 3: 2-Methylmaleate <=> D-erythro-3-Methylmalate. 2-Methylmaleate + H2O <=> D-erythro-3-Methylmalate (R03898, EC 4.2.1.35). Catalysed by 3-isopropylmalate/(R)-2-methylmalate dehydratase large subunit: BA939_08135; 3-isopropylmalate/(R)-2-methylmalate dehydratase small subunit: BA939_08525.
Step 4: D-erythro-3-Methylmalate <=> 2-Oxobutanoate. 2-Oxobutanoate + CO2 + NADH + H+ <=> D-erythro-3-Methylmalate + NAD+ (R00994, EC 1.1.1.85). Catalysed by 3-isopropylmalate dehydrogenase: BA939_08530.

Further reactions:
Pyruvate => Parapyruvate. Parapyruvate <=> 2 Pyruvate (R00008, EC 4.1.3.17). Catalysed by 4-hydroxy-4-methyl-2-oxoglutarate aldolase: BA939_25030.
Pyruvate => (S)-2-Acetolactate. (S)-2-Acetolactate + CO2 <=> 2 Pyruvate (R00226, EC 2.2.1.6). Catalysed by acetolactate synthase I/II/III large subunit: BA939_04700, BA939_05100; acetolactate synthase I/III small subunit: BA939_04695.
Itaconate <=> Itaconyl-CoA. ATP + Itaconate + CoA <=> ADP + Orthophosphate + Itaconyl-CoA (R02404, EC 6.2.1.5). Catalysed by succinyl-CoA synthetase alpha subunit: BA939_07780; succinyl-CoA synthetase beta subunit: BA939_07785.
